Nucleotide Salvage Pathway in an organism or community that the file does not name
Subsystem of 638_or_mb1_mdr_rdr_dp_mb2_lib_bz_fix (emmaatlls/git_repository_emma), a genome-scale metabolic model of an organism or community that the file does not name. It holds 99 reactions and 89 genes.
The model file names no subsystems; reactions are grouped by the subsystem or pathway that their identifiers have in BiGG, VMH, KEGG or MetaCyc, so a group may be only a fragment of its pathway.

1. Adenylate kinase, EC 2.7.4.3
   AMP + ATP <=> 2 ADP  (cytosol)
   Genes: PIEJJB_03030

2. Adenylate cyclase, EC 4.6.1.1
   ATP => CAMP + Diphosphate  (cytosol)
   Genes: PIEJJB_00324 or PIEJJB_00996 or PIEJJB_01795 or PIEJJB_02982 or PIEJJB_03523

3. 3',5'-cyclic-nucleotide phosphodiesterase, EC 3.1.4.17, 3.1.4.53
   CAMP + H2O => AMP + H+  (cytosol)
   Genes: PIEJJB_02681 or PIEJJB_03266

4. ADPribose diphosphatase, EC 3.6.1.13
   ADPribose + H2O => AMP + 2 H+ + Alpha-D-Ribose 5-phosphate  (cytosol)
   Genes: PIEJJB_00016 or PIEJJB_00815 or PIEJJB_02370 or PIEJJB_03240 or PIEJJB_03593 or PIEJJB_03756

5. Ap4A synthetase, EC 2.7.7
   2 ATP + H+ => P1,P4-Bis(5'-adenosyl) tetraphosphate + Diphosphate  (cytosol)
   Genes: PIEJJB_01371

6. Ap4A hydrolase, EC 3.6.1.41
   P1,P4-Bis(5'-adenosyl) tetraphosphate + H2O => 2 ADP + 2 H+  (cytosol)

7. ATP amine hydrolysis (spontaneous), EC 3.5.4.17, 3.5.4.18
   ATP + H2O + H+ => ITP + Ammonium  (cytosol)
   Genes: none (spontaneous)

8. Nucleoside-triphosphatase (ITP), EC 3.6.1.5
   H2O + ITP => H+ + IDP + Phosphate  (cytosol)
   Genes: PIEJJB_02693 or PIEJJB_03469

9. Nucleoside triphosphate pyrophosphorylase (itp), EC 3.6.1.-, 3.6.1.8, 3.6.1.9
   H2O + ITP => H+ + IMP + Diphosphate  (cytosol)
   Genes: PIEJJB_03586

10. 5'-nucleotidase (IMP), EC 3.1.3.5, 3.1.3.99
   H2O + IMP => Inosine + Phosphate  (cytosol)
   Genes: PIEJJB_03179

11. Purine-nucleoside phosphorylase (Inosine), EC 2.4.2.1, 2.4.2.15
   Inosine + Phosphate <=> Hypoxanthine + Alpha-D-Ribose 1-phosphate  (cytosol)
   Genes: PIEJJB_01014

12. Hypoxanthine dehydrogenase, EC 1.17.1.4
   H2O + Hypoxanthine + NAD+ => H+ + NADH + Xanthine  (cytosol)
   Genes: PIEJJB_03279 or PIEJJB_03280 or PIEJJB_03281 or PIEJJB_03282

13. Purine-nucleoside phosphorylase (Xanthosine), EC 2.4.2.-, 2.4.2.1
   Phosphate + Xanthosine <=> Alpha-D-Ribose 1-phosphate + Xanthine  (cytosol)
   Genes: PIEJJB_01014

14. Purine-nucleoside phosphorylase (Adenosine), EC 2.4.2.1
   Adenosine + Phosphate <=> Adenine + Alpha-D-Ribose 1-phosphate  (cytosol)
   Genes: PIEJJB_01014

15. Adenine phosphoribosyltransferase, EC 2.4.2.7, 2.4.2.8
   Adenine + 5-Phospho-alpha-D-ribose 1-diphosphate => AMP + Diphosphate  (cytosol)
   Genes: PIEJJB_00230

16. Purine-nucleoside phosphorylase (Deoxyadenosine), EC 2.4.2.1
   Deoxyadenosine + Phosphate <=> 2-Deoxy-D-ribose 1-phosphate + Adenine  (cytosol)
   Genes: PIEJJB_01014

17. Thymidine phosphorylase, EC 2.4.2.2, 2.4.2.4
   Phosphate + Thymidine <=> 2-Deoxy-D-ribose 1-phosphate + Thymine  (cytosol)
   Genes: PIEJJB_01021

18. Purine-nucleoside phosphorylase (Guanosine), EC 2.4.2.1, 2.4.2.15
   Guanosine + Phosphate <=> Guanine + Alpha-D-Ribose 1-phosphate  (cytosol)
   Genes: PIEJJB_01014

19. Guanine deaminase, EC 3.5.4.3
   Guanine + H2O + H+ => Ammonium + Xanthine  (cytosol)
   Genes: PIEJJB_03275

20. Xanthine dehydrogenase, EC 1.17.1.4
   H2O + NAD+ + Xanthine => H+ + NADH + Urate  (cytosol)
   Genes: PIEJJB_03279 or PIEJJB_03280 or PIEJJB_03281 or PIEJJB_03282

21. Xanthine phosphoribosyltransferase, EC 2.4.2.22, 2.4.2.8
   5-Phospho-alpha-D-ribose 1-diphosphate + Xanthine => Diphosphate + Xanthosine 5'-phosphate  (cytosol)
   Genes: PIEJJB_01385

22. 5'-nucleotidase (XMP), EC 3.1.3.5
   H2O + Xanthosine 5'-phosphate => Phosphate + Xanthosine  (cytosol)
   Genes: PIEJJB_03179

23. Guanine phosphoribosyltransferase, EC 2.4.2.22, 2.4.2.7, 2.4.2.8
   Guanine + 5-Phospho-alpha-D-ribose 1-diphosphate => GMP + Diphosphate  (cytosol)
   Genes: PIEJJB_00230 or PIEJJB_01385

24. Guanylate kinase (GMP:ATP), EC 2.7.4.8
   ATP + GMP <=> ADP + GDP  (cytosol)
   Genes: PIEJJB_00277

25. 5'-nucleotidase (GMP), EC 3.1.3.5
   GMP + H2O => Guanosine + Phosphate  (cytosol)
   Genes: PIEJJB_02614 or PIEJJB_03179

26. Hypoxanthine phosphoribosyltransferase (Hypoxanthine), EC 2.4.2.8
   Hypoxanthine + 5-Phospho-alpha-D-ribose 1-diphosphate => IMP + Diphosphate  (cytosol)
   Genes: PIEJJB_01385

27. Cytosine deaminase, EC 3.5.4.1
   Cytosine + H2O + H+ => Ammonium + Uracil  (cytosol)
   Genes: PIEJJB_01767 or PIEJJB_02733

28. Dihydrouracil dehydrogenase (NAD), EC 1.3.1.1
   5,6-dihydrouracil + NAD+ <=> H+ + NADH + Uracil  (cytosol)

29. Pyrimidine oxygenase
   H+ + NADH + O2 + Uracil => NAD+ + Ureidoacrylate peracid  (cytosol)
   Genes: PIEJJB_03055

30. Peroxyureidoacrylate hydrolase, EC 3.5.1.110
   H2O + Ureidoacrylate peracid => Carbamate + H+ + Peroxyaminoacrylate  (cytosol)
   Genes: PIEJJB_02725

31. Carbamate deaminase, EC 3.5.1.110, 4.2.1.104
   Carbamate + 2 H+ => CO2 + Ammonium  (cytosol)
   Genes: none (spontaneous)

32. Peroxyaminoacrylate reductase
   NADH + Peroxyaminoacrylate => 3-Aminoacrylate + H2O + NAD+  (cytosol)
   Genes: PIEJJB_00518

33. 3-aminoacrylate hydrolase, EC 3.5.1.-
   3-Aminoacrylate + H2O + H+ => Malonate semialdehyde + Ammonium  (cytosol)
   Genes: PIEJJB_03510

34. Uracil phosphoribosyltransferase, EC 2.4.2.9
   5-Phospho-alpha-D-ribose 1-diphosphate + Uracil => Diphosphate + UMP  (cytosol)
   Genes: PIEJJB_00269 or PIEJJB_01769

35. 5'-nucleotidase (UMP), EC 3.1.3.5
   H2O + UMP => Phosphate + Uridine  (cytosol)
   Genes: PIEJJB_02614 or PIEJJB_03179

36. UMP kinase, EC 2.7.4.14, 2.7.4.22, 2.7.4.4
   ATP + UMP <=> ADP + UDP  (cytosol)
   Genes: PIEJJB_01376 or (PIEJJB_00523 and PIEJJB_03723)

37. Cytidylate kinase (CMP), EC 2.7.4.14, 2.7.4.25
   ATP + CMP <=> ADP + CDP  (cytosol)
   Genes: PIEJJB_00523 or PIEJJB_01376

38. Nucleoside-diphosphate kinase (ATP:CDP), EC 2.7.4.6
   ATP + CDP <=> ADP + CTP  (cytosol)
   Genes: PIEJJB_03698

39. Nucleoside-triphosphatase (CTP), EC 3.6.1.15, 3.6.1.5
   CTP + H2O => CDP + H+ + Phosphate  (cytosol)
   Genes: PIEJJB_02693 or PIEJJB_03469 or PIEJJB_03585

40. Ribonucleoside-diphosphate reductase (CDP), EC 1.17.4.1
   CDP + Reduced thioredoxin => DCDP + H2O + Oxidized thioredoxin  (cytosol)
   Genes: PIEJJB_01791 or PIEJJB_01792 or PIEJJB_02203 or PIEJJB_03590 or (PIEJJB_01790 and PIEJJB_01791)

41. Cytidylate kinase (dCMP), EC 2.7.4.13, 2.7.4.14, 2.7.4.25
   ATP + DCMP <=> ADP + DCDP  (cytosol)
   Genes: PIEJJB_00523

42. Nucleoside-diphosphate kinase (ATP:dCDP), EC 2.7.4.6
   ATP + DCDP <=> ADP + DCTP  (cytosol)
   Genes: PIEJJB_03698

43. DCTP deaminase, EC 3.5.4.13
   DCTP + H2O + H+ => DUTP + Ammonium  (cytosol)
   Genes: PIEJJB_01933

44. DUTP diphosphatase, EC 3.6.1.-, 3.6.1.23, 3.6.1.9
   DUTP + H2O => DUMP + H+ + Diphosphate  (cytosol)
   Genes: PIEJJB_00415 or PIEJJB_01135

45. Thymidylate synthase, EC 2.1.1.45
   DUMP + 5,10-Methylenetetrahydrofolate => 7,8-Dihydrofolate + DTMP  (cytosol)
   Genes: PIEJJB_03767

46. DTMP kinase, EC 2.7.4.12, 2.7.4.13, 2.7.4.9
   ATP + DTMP <=> ADP + DTDP  (cytosol)
   Genes: PIEJJB_01474

47. Nucleoside-diphosphate kinase (ATP:dTDP), EC 2.7.4.6
   ATP + DTDP <=> ADP + DTTP  (cytosol)
   Genes: PIEJJB_03698

48. Nucleoside triphosphate pyrophosphorylase (dttp), EC 3.6.1.19, 3.6.1.9
   DTTP + H2O => DTMP + H+ + Diphosphate  (cytosol)
   Genes: PIEJJB_01006 or PIEJJB_01135 or PIEJJB_02450

49. 5'-nucleotidase (dTMP), EC 3.1.3.35, 3.1.3.5, 3.1.3.89
   DTMP + H2O => Phosphate + Thymidine  (cytosol)
   Genes: PIEJJB_03179

50. Thymidine kinase (ATP:thymidine), EC 2.7.1.145, 2.7.1.21
   ATP + Thymidine => ADP + DTMP + H+  (cytosol)
   Genes: PIEJJB_00613

51. Nucleoside-diphosphate kinase (ATP:dUDP), EC 2.7.4.6
   ATP + DUDP <=> ADP + DUTP  (cytosol)
   Genes: PIEJJB_03698

52. Nucleoside triphosphate pyrophosphorylase (dctp), EC 3.6.1.12, 3.6.1.65, 3.6.1.9
   DCTP + H2O => DCMP + H+ + Diphosphate  (cytosol)
   Genes: PIEJJB_00815 or PIEJJB_01135 or PIEJJB_02450 or PIEJJB_02827

53. 5'-nucleotidase (dCMP), EC 3.1.3.5, 3.1.3.89
   DCMP + H2O => Deoxycytidine + Phosphate  (cytosol)
   Genes: PIEJJB_03179

54. Deoxycytidine deaminase, EC 3.5.4.5
   Deoxycytidine + H2O + H+ => Deoxyuridine + Ammonium  (cytosol)

55. Deoxyuridine kinase (ATP:Deoxyuridine), EC 2.7.1.145, 2.7.1.21
   ATP + Deoxyuridine => ADP + DUMP + H+  (cytosol)
   Genes: PIEJJB_00613

56. Ribonucleoside-diphosphate reductase (CDP) (glutaredoxin)
   CDP + Glutaredoxin (reduced) => DCDP + Glutaredoxin (oxidized) + H2O  (cytosol)
   Genes: PIEJJB_01791

57. Nucleoside triphosphate pyrophosphorylase (ctp), EC 3.6.1.65, 3.6.1.8, 3.6.1.9
   CTP + H2O => CMP + H+ + Diphosphate  (cytosol)
   Genes: PIEJJB_00815 or PIEJJB_01135 or PIEJJB_02827

58. Ribonucleoside triphosphate reductase  CTP, EC 1.17.4.2
   CTP + Reduced thioredoxin => DCTP + H2O + Oxidized thioredoxin  (cytosol)
   Genes: PIEJJB_01792 or PIEJJB_02119 or PIEJJB_02120 or PIEJJB_02860

59. Diguanylate cyclase
   2 GTP => 2 Diphosphate + Cyclic diguanosine monophosphate  (cytosol)
   Genes: PIEJJB_00100 or PIEJJB_00201 or PIEJJB_00445 or PIEJJB_01137 or PIEJJB_01316 or PIEJJB_01561 or PIEJJB_01959 or PIEJJB_01961 or PIEJJB_02225 or PIEJJB_02314 or PIEJJB_02583

60. GTP diphosphohydrolase, EC 3.6.1.5
   GTP + 2 H2O => GMP + 2 H+ + 2 Phosphate  (cytosol)
   Genes: PIEJJB_00231

61. GTP amine hydrolysis (spontaneous)
   GTP + H2O + H+ => Ammonium + XTP  (cytosol)
   Genes: none (spontaneous)

62. Nucleoside triphosphate pyrophosphorylase (xtp), EC 3.6.1.-, 3.6.1.66
   H2O + XTP => H+ + Diphosphate + Xanthosine 5'-phosphate  (cytosol)
   Genes: PIEJJB_03586

63. Guanylate cyclase, EC 4.6.1.1, 4.6.1.2
   GTP => 3',5'-Cyclic GMP + Diphosphate  (cytosol)
   Genes: PIEJJB_00324 or PIEJJB_01561 or PIEJJB_02020 or PIEJJB_02314 or PIEJJB_02842

64. 3',5'-cyclic-nucleotide phosphodiesterase, EC 3.1.4.17, 3.1.4.35
   3',5'-Cyclic GMP + H2O => GMP + H+  (cytosol)
   Genes: PIEJJB_02021 or PIEJJB_02681 or PIEJJB_03266 or PIEJJB_03566

65. Linear diguanylate phosphodiesterase
   5-Phosphoguanylyl(3->5)guanosine + H2O => 2 GMP + H+  (cytosol)
   Genes: PIEJJB_03566

66. Nucleoside-diphosphate kinase (ATP:GDP), EC 2.7.4.6
   ATP + GDP <=> ADP + GTP  (cytosol)
   Genes: PIEJJB_03698

67. Nucleoside-diphosphate kinase (ATP:UDP), EC 2.7.4.6
   ATP + UDP <=> ADP + UTP  (cytosol)
   Genes: PIEJJB_03698

68. Nucleoside triphosphate pyrophosphorylase (utp), EC 3.6.1.8, 3.6.1.9
   H2O + UTP => H+ + Diphosphate + UMP  (cytosol)
   Genes: PIEJJB_01006 or PIEJJB_01135

69. Ribonucleoside triphosphate reductase  UTP, EC 1.17.4.2
   Reduced thioredoxin + UTP => DUTP + H2O + Oxidized thioredoxin  (cytosol)
   Genes: PIEJJB_01792 or PIEJJB_02119 or PIEJJB_02120 or PIEJJB_02860

70. Nicotinate-nucleotide adenylyltransferase, EC 2.7.7.1, 2.7.7.18
   ATP + H+ + Nicotinate D-ribonucleotide <=> Deamino-NAD+ + Diphosphate  (cytosol)
   Genes: PIEJJB_00821

71. 5'-nucleotidase (UMP), EC 3.1.3.5
   H2O + UMP => Phosphate + Uridine  (periplasm)
   Genes: PIEJJB_03179

72. 5'-nucleotidase (CMP), EC 3.1.3.5, 3.1.3.91
   CMP + H2O => Cytidine + Phosphate  (cytosol)
   Genes: PIEJJB_02614 or PIEJJB_03179

73. Cytidine deaminase, EC 3.5.4.5
   Cytidine + H2O + H+ => Ammonium + Uridine  (cytosol)
   Genes: PIEJJB_01022

74. 5'-nucleotidase (AMP), EC 3.1.3.5
   AMP + H2O => Adenosine + Phosphate  (cytosol)
   Genes: PIEJJB_02614 or PIEJJB_03179

75. Adenosine deaminase, EC 3.5.4.4
   Adenosine + H2O + H+ => Inosine + Ammonium  (cytosol)
   Genes: PIEJJB_01018 or PIEJJB_02980

76. Nucleoside-triphosphatase (GTP), EC 3.6.1.15, 3.6.1.5, 3.6.5.1, 3.6.5.2, 3.6.5.3, 3.6.5.4, 3.6.5.5, 3.6.5.6
   GTP + H2O => GDP + H+ + Phosphate  (cytosol)
   Genes: PIEJJB_01075 or PIEJJB_02693 or PIEJJB_03006 or PIEJJB_03469 or PIEJJB_03745 or PIEJJB_03801 or (PIEJJB_01061 and PIEJJB_02447 and PIEJJB_03007)

77. Nucleoside triphosphate pyrophosphorylase (gtp), EC 3.6.1.-, 3.6.1.8, 3.6.1.9
   GTP + H2O => GMP + H+ + Diphosphate  (cytosol)
   Genes: PIEJJB_01135 or PIEJJB_02198

78. Nucleoside triphosphate pyrophosphorylase (atp), EC 3.6.1.8, 3.6.1.9
   ATP + H2O => AMP + H+ + Diphosphate  (cytosol)
   Genes: PIEJJB_01135

79. Nucleoside triphosphate tripolyhydrolase
   GTP + H2O => Guanosine + Inorganic triphosphate  (cytosol)
   Genes: PIEJJB_00730

80. Ribonucleoside-diphosphate reductase (ADP), EC 1.17.4.1
   ADP + Reduced thioredoxin => DADP + H2O + Oxidized thioredoxin  (cytosol)
   Genes: PIEJJB_01791 or PIEJJB_01792 or PIEJJB_02203 or PIEJJB_03590 or (PIEJJB_01790 and PIEJJB_01791)

81. Nucleoside-diphosphate kinase (ATP:dADP), EC 2.7.4.6
   ATP + DADP <=> ADP + DATP  (cytosol)
   Genes: PIEJJB_03698

82. DATP amine hydrolysis (spontaneous)
   DATP + H2O + H+ => DITP(4-) + Ammonium  (cytosol)
   Genes: none (spontaneous)

83. Nucleoside triphosphate pyrophosphorylase (ditp), EC 3.6.1.-, 3.6.1.66
   DITP(4-) + H2O => DIMP C10H12N4O7P + H+ + Diphosphate  (cytosol)
   Genes: PIEJJB_03586

84. 5'-nucleotidase (dIMP)
   DIMP C10H12N4O7P + H2O => Deoxyinosine + Phosphate  (cytosol)

85. Nucleoside triphosphate pyrophosphorylase (datp), EC 3.6.1.19, 3.6.1.9
   DATP + H2O => DAMP + H+ + Diphosphate  (cytosol)
   Genes: PIEJJB_01135 or PIEJJB_02450

86. 5'-nucleotidase (dAMP), EC 3.1.3.5, 3.1.3.89
   DAMP + H2O => Deoxyadenosine + Phosphate  (cytosol)
   Genes: PIEJJB_03179

87. Deoxyadenosine deaminase, EC 3.5.4.4
   Deoxyadenosine + H2O + H+ => Deoxyinosine + Ammonium  (cytosol)
   Genes: PIEJJB_02980

88. Ribonucleoside-diphosphate reductase (ADP) (glutaredoxin)
   ADP + Glutaredoxin (reduced) => DADP + Glutaredoxin (oxidized) + H2O  (cytosol)
   Genes: PIEJJB_01791

89. Ribonucleoside-diphosphate reductase (GDP), EC 1.17.4.1
   GDP + Reduced thioredoxin => DGDP + H2O + Oxidized thioredoxin  (cytosol)
   Genes: PIEJJB_01791 or PIEJJB_01792 or PIEJJB_02203 or PIEJJB_03590 or (PIEJJB_01790 and PIEJJB_01791)

90. Deoxyguanylate kinase (dGMP:ATP), EC 2.7.4.12, 2.7.4.13, 2.7.4.8
   ATP + DGMP <=> ADP + DGDP  (cytosol)
   Genes: PIEJJB_00277

91. Nucleoside-diphosphate kinase (ATP:dGDP), EC 2.7.4.6
   ATP + DGDP <=> ADP + DGTP  (cytosol)
   Genes: PIEJJB_03698

92. Nucleoside triphosphate pyrophosphorylase (dgtp), EC 3.6.1.-, 3.6.1.19, 3.6.1.9
   DGTP + H2O => DGMP + H+ + Diphosphate  (cytosol)
   Genes: PIEJJB_01135 or PIEJJB_02198

93. 5'-nucleotidase (dGMP), EC 3.1.3.5, 3.1.3.89
   DGMP + H2O => Deoxyguanosine + Phosphate  (cytosol)
   Genes: PIEJJB_03179

94. Nucleoside triphosphate tripolyhydrolase, EC 3.1.5.1
   DGTP + H2O => Deoxyguanosine + Inorganic triphosphate  (cytosol)
   Genes: PIEJJB_00730

95. Ribonucleoside-diphosphate reductase (GDP) (glutaredoxin)
   GDP + Glutaredoxin (reduced) => DGDP + Glutaredoxin (oxidized) + H2O  (cytosol)
   Genes: PIEJJB_01791

96. Ribonucleoside-diphosphate reductase (UDP), EC 1.17.4.1
   Reduced thioredoxin + UDP => DUDP + H2O + Oxidized thioredoxin  (cytosol)
   Genes: PIEJJB_01791 or PIEJJB_01792 or PIEJJB_02203 or PIEJJB_03590 or (PIEJJB_01790 and PIEJJB_01791)

97. Ribonucleoside-diphosphate reductase (UDP) (glutaredoxin)
   Glutaredoxin (reduced) + UDP => DUDP + Glutaredoxin (oxidized) + H2O  (cytosol)
   Genes: PIEJJB_01791

98. Ribonucleoside triphosphate reductase  ATP, EC 1.17.4.2
   ATP + Reduced thioredoxin => DATP + H2O + Oxidized thioredoxin  (cytosol)
   Genes: PIEJJB_01792 or PIEJJB_02119 or PIEJJB_02120 or PIEJJB_02860

99. Ribonucleoside triphosphate reductase  GTP, EC 1.17.4.2
   GTP + Reduced thioredoxin => DGTP + H2O + Oxidized thioredoxin  (cytosol)
   Genes: PIEJJB_01792 or PIEJJB_02119 or PIEJJB_02120 or PIEJJB_02860